HOP92 (SysBioChalmers/EnzymeConstrained_humanModels): Transport reactions (part 7 of 9)
Organism: Homo sapiens
1777 reactions and 349 genes.

1165. HMR_5022
   NH4+ [cytosol] <-> NH4+ [mitochondria]
   Genes: RHAG

1166. HMR_5033
   thymidine [cytosol] <-> thymidine [mitochondria]
   Genes: SLC29A1
   Evidence: PMID 12838422, 12006583, 14747464, 16595656, 17187757, 17279066, 7479738

1167. HMR_5036
   guanosine [mitochondria] -> guanosine [cytosol]
   Genes: SLC29A1
   Evidence: PMID 12838422, 12006583, 14747464, 16595656, 17187757, 17279066, 7479738

1168. HMR_5037
   guanosine [cytosol] <-> guanosine [extracellular]
   Genes: SLC29A1 or SLC29A2
   Evidence: PMID 12838422, 12006583, 14747464, 16595656, 17187757, 17279066, 7479738

1169. HMR_7729
   guanosine [cytosol] <-> guanosine [lysosome]
   Genes: SLC29A3

1170. HMR_5043
   Pi [cytosol] + H+ [inner mitochondria] -> H+ [mitochondria] + Pi [mitochondria]
   Genes: SLC25A3
   Evidence: PMID 14598172, 18406340, 2670944, 8132483

1171. HMR_5222
   mitoApo-[ACP] [cytosol] -> mitoApo-[ACP] [mitochondria]

1172. HMR_5225
   STAR [mitochondria] -> STAR [cytosol]

1173. HMR_6328
   ADP [cytosol] + ATP [mitochondria] <-> ADP [mitochondria] + ATP [cytosol]
   Genes: SLC25A5 or SLC25A4 or ENSG00000169100
   Evidence: PMID 1459, 18406340, 8132483, 14598172

1174. HMR_6338
   ATP [mitochondria] + dATP [cytosol] -> ATP [cytosol] + dATP [mitochondria]
   Genes: SLC25A19
   Evidence: PMID 14598172

1175. HMR_6339
   ATP [mitochondria] + dGTP [cytosol] -> ATP [cytosol] + dGTP [mitochondria]
   Genes: SLC25A19
   Evidence: PMID 14598172

1176. HMR_6340
   ATP [mitochondria] + dUTP [cytosol] -> ATP [cytosol] + dUTP [mitochondria]
   Genes: SLC25A19
   Evidence: PMID 14598172

1177. HMR_6341
   ADP [mitochondria] + dATP [cytosol] -> ADP [cytosol] + dATP [mitochondria]
   Genes: SLC25A19
   Evidence: PMID 14598172

1178. HMR_6342
   ADP [mitochondria] + dGTP [cytosol] -> ADP [cytosol] + dGTP [mitochondria]
   Genes: SLC25A19
   Evidence: PMID 14598172

1179. HMR_6343
   ADP [mitochondria] + dUTP [cytosol] -> ADP [cytosol] + dUTP [mitochondria]
   Genes: SLC25A19
   Evidence: PMID 14598172

1180. HMR_6389
   Pi [mitochondria] + sn-glycerol-3-phosphate [cytosol] -> Pi [cytosol] + sn-glycerol-3-phosphate [mitochondria]
   Genes: SLC37A1
   Evidence: PMID 12811562

1181. HMR_6431
   13-carboxy-alpha-tocotrienol [cytosol] -> 13-carboxy-alpha-tocotrienol [mitochondria]

1182. HMR_6438
   3-carboxy-alpha-chromanol [cytosol] <-> 3-carboxy-alpha-chromanol [mitochondria]

1183. HMR_6446
   13-carboxy-gamma-tocotrienol [cytosol] -> 13-carboxy-gamma-tocotrienol [mitochondria]

1184. HMR_6454
   gamma-carboxyethyl-hydroxychroman [mitochondria] -> gamma-carboxyethyl-hydroxychroman [cytosol]

1185. HMR_6469
   13-carboxy-gamma-tocopherol [cytosol] -> 13-carboxy-gamma-tocopherol [mitochondria]

1186. HMR_6481
   13-carboxy-alpha-tocopherol [cytosol] -> 13-carboxy-alpha-tocopherol [mitochondria]

1187. HMR_6902
   all-trans-decaprenyl-diphosphate [cytosol] <-> all-trans-decaprenyl-diphosphate [mitochondria]

1188. HMR_7638
   H+ [cytosol] -> H+ [mitochondria]
   Genes: SLC25A14 or SLC25A27 or UCP2

1189. HMR_7708
   glyoxalate [cytosol] <-> glyoxalate [mitochondria]

1190. HMR_7719
   uridine [cytosol] <-> uridine [mitochondria]
   Genes: SLC29A1

1191. HMR_7723
   cytidine [cytosol] <-> cytidine [mitochondria]
   Genes: SLC29A1

1192. HMR 7757
   succinyl-CoA [cytosol] + H+ [inner mitochondria] -> H+ [mitochondria] + succinyl-CoA [mitochondria]
   Genes: DBI

1193. HMR 7758
   choloyl-CoA [cytosol] + H+ [inner mitochondria] -> choloyl-CoA [mitochondria] + H+ [mitochondria]
   Genes: DBI

1194. HMR_7769
   SAH [cytosol] + SAM [mitochondria] <-> SAH [mitochondria] + SAM [cytosol]
   Genes: SLC25A26
   Evidence: PMID 14674884

1195. HMR_7833
   ATP [mitochondria] + dTTP [cytosol] -> ATP [cytosol] + dTTP [mitochondria]
   Genes: SLC25A19

1196. HMR_7834
   ADP [mitochondria] + dTTP [cytosol] -> ADP [cytosol] + dTTP [mitochondria]
   Genes: SLC25A19

1197. HMR_7845
   ADP [mitochondria] + dCTP [cytosol] -> ADP [cytosol] + dCTP [mitochondria]
   Genes: SLC25A19

1198. HMR_7846
   ATP [mitochondria] + dCTP [cytosol] -> ATP [cytosol] + dCTP [mitochondria]
   Genes: SLC25A19

1199. HMR_7995
   vitamin D2 [cytosol] <-> vitamin D2 [mitochondria]

1200. HMR_8356
   acetaldehyde [cytosol] <-> acetaldehyde [mitochondria]

1201. HMR_8438
   dimethylglycine [cytosol] <-> dimethylglycine [mitochondria]

1202. HMR_8475
   deoxycytidine [cytosol] <-> deoxycytidine [mitochondria]
   Genes: SLC29A1 or SLC29A2
   Evidence: PMID 12838422, 12006583, 14747464, 16595656, 17187757, 17279066, 7479738

1203. HMR 8505
   lactaldehyde [cytosol] <-> lactaldehyde [mitochondria]

1204. HMR 8510
   (R)-S-lactoylglutathione [cytosol] <-> (R)-S-lactoylglutathione [mitochondria]

1205. HMR_8562
   indole-3-acetaldehyde [cytosol] <-> indole-3-acetaldehyde [mitochondria]

1206. HMR_8614
   cob(II)alamin [cytosol] -> cob(II)alamin [mitochondria]
   Genes: ENSG00000151611

1207. HMR 8776
   hydroxypyruvate [cytosol] <-> hydroxypyruvate [mitochondria]

1208. HMR_1188
   5-oxo-(6E)-12-epi-LTB4 [cytosol] <-> 5-oxo-(6E)-12-epi-LTB4 [peroxisome]

1209. HMR 1242
   20-COOH-10,11-dihydro-LTB4 [cytosol] <-> 20-COOH-10,11-dihydro-LTB4 [peroxisome]

1210. HMR_1286
   leukotriene E4 [cytosol] -> leukotriene E4 [peroxisome]

1211. HMR_1443
   (R)-mevalonate [cytosol] <-> (R)-mevalonate [peroxisome]
   Genes: SLC16A1
   Evidence: PMID 17180682

1212. HMR_2407
   (6Z,9Z,12Z,15Z,18Z)-tetracosapentaenoyl-CoA [cytosol] <-> (6Z,9Z,12Z,15Z,18Z)-tetracosapentaenoyl-CoA [peroxisome]
   Genes: ABCD1

1213. HMR_2509
   (6Z,9Z,12Z,15Z,18Z,21Z)-tetracosahexaenoyl-CoA [cytosol] <-> (6Z,9Z,12Z,15Z,18Z,21Z)-tetracosahexaenoyl-CoA [peroxisome]
   Genes: ABCD1

1214. HMR_3008
   ATP [cytosol] + H2O [cytosol] + propanoyl-CoA [cytosol] -> ADP [cytosol] + H+ [cytosol] + Pi [cytosol] + propanoyl-CoA [peroxisome]
   Genes: IDH3G or ABCD1 or SLC6A8 or SSR4 or BCAP31 or PLXNB3 or L1CAM
   Evidence: PMID 18619829

1215. HMR_3017
   (13Z)-eicosenoyl-CoA [cytosol] + ATP [cytosol] + H2O [cytosol] -> (13Z)-eicosenoyl-CoA [peroxisome] + ADP [cytosol] + H+ [cytosol] + Pi [cytosol]
   Genes: IDH3G or ABCD1 or SLC6A8 or SSR4 or BCAP31 or PLXNB3 or L1CAM
   Evidence: PMID 18619829

1216. HMR 3018
   tricosanoyl-CoA [cytosol] <-> tricosanoyl-CoA [peroxisome]
   Genes: ABCD1

1217. HMR_3020
   (15Z)-tetracosenoyl-CoA [cytosol] -> (15Z)-tetracosenoyl-CoA [peroxisome]
   Genes: ABCD1

1218. HMR 3021
   12,15,18,21-tetracosatetraenoyl-CoA [cytosol] <-> 12,15,18,21-tetracosatetraenoyl-CoA [peroxisome]
   Genes: ABCD1

1219. HMR_3022
   hexacosanoyl-CoA [cytosol] <-> hexacosanoyl-CoA [peroxisome]
   Genes: ABCD1
   Evidence: PMID 18757502

1220. HMR 3023
   hexacosenoyl-CoA [cytosol] -> hexacosenoyl-CoA [peroxisome]
   Genes: ABCD1

1221. HMR_3024
   (9Z,12Z,15Z,18Z,21Z)-tetracosapentaenoyl-CoA [cytosol] <-> (9Z,12Z,15Z,18Z,21Z)-tetracosapentaenoyl-CoA [peroxisome]
   Genes: ABCD1

1222. HMR_3025
   (9Z,12Z,15Z,18Z)-tetracosatetraenoyl-CoA [cytosol] <-> (9Z,12Z,15Z,18Z)-tetracosatetraenoyl-CoA [peroxisome]
   Genes: ABCD1

1223. HMR_3473
   AMP [peroxisome] + ATP [cytosol] -> AMP [cytosol] + ATP [peroxisome]
   Genes: SLC25A17
   Evidence: PMID 16756494, 9874197, 12445829, 14598172, 18406340, 9759482

1224. HMR_4393
   DHAP [cytosol] <-> DHAP [peroxisome]
   Evidence: PMID 17045662

1225. HMR_4908
   ADP [cytosol] + ATP [peroxisome] <-> ADP [peroxisome] + ATP [cytosol]
   Genes: NME1-NME2 or NME3 or NME4 or NME7 or AK9 or NME6 or NME1 or NME2
   Evidence: PMID 1459, 18406340, 8132483, 14598172

1226. HMR_7590
   acylglycerone-phosphate [cytosol] <-> acylglycerone-phosphate [peroxisome]

1227. HMR_7596
   alkyl-glycerone-3-phosphate [cytosol] <-> alkyl-glycerone-3-phosphate [peroxisome]

1228. HMR_8414
   O2- [cytosol] <-> O2- [peroxisome]

1229. HMR_8756
   ethanol [cytosol] <-> ethanol [peroxisome]

1230. HMR_4274
   deamido-NAD [cytosol] <-> deamido-NAD [nucleus]

1231. HMR_4277
   NH3 [cytosol] <-> NH3 [nucleus]

1232. HMR_4535
   CMP-N-acetylneuraminate [cytosol] <-> CMP-N-acetylneuraminate [nucleus]
   Genes: SLC35A1

1233. HMR 6617
   thioredoxin [cytosol] <-> thioredoxin [nucleus]

1234. HMR 6619
   oxidized thioredoxin [cytosol] <-> oxidized thioredoxin [nucleus]

1235. HMR_7653
   5-pp-inspP5 [cytosol] <-> 5-pp-inspP5 [nucleus]

1236. HMR_7664
   biocytin [cytosol] <-> biocytin [nucleus]

1237. HMR_7765
   SAM [cytosol] <-> SAM [nucleus]

1238. HMR_7792
   GTP [cytosol] <-> GTP [nucleus]

1239. HMR_7796
   UTP [cytosol] <-> UTP [nucleus]
   Genes: (NUP160 and NUP133 and NUP37 and NUP98 and NUP107 and NUP43 and NUP85) or NUP50 or NUP188 or NUP93 or NUP88 or NUP155 or NUP153 or NUP214 or NUP42 or NUP54 or NUP58 or RANBP2 or NUP205 or NUP35 or NUP62CL or NUP62 or LENG9

1240. HMR_8028
   [protein]-N6,N6,N6-trimethyl-L-lysine [nucleus] -> [protein]-N6,N6,N6-trimethyl-L-lysine [endoplasmic reticulum]

1241. HMR_8082
   cGMP [cytosol] <-> cGMP [nucleus]

1242. HMR_8412
   O2- [cytosol] <-> O2- [nucleus]

1243. HMR 8476
   deoxycytidine [cytosol] <-> deoxycytidine [nucleus]
   Genes: SLC29A1 or SLC29A2
   Evidence: PMID 12838422, 12006583, 14747464, 16595656, 17187757, 17279066, 7479738

1244. HMR_8639
   DNA [cytosol] <-> DNA [nucleus]
   Genes: NUP160 and TPR and NDC1 and NUP133 and NUP37 and SEH1L and NUP50 and AAAS and NUP188 and RAE1 and NUP93 and NUP88 and NUP98 and NUP107 and NUP155 and GLE1 and NUP43 and NUP153 and NUP85 and NUP214 and NUP210 and NUP42 and NUP54 and NUP58 and RANBP2 and AHCTF1 and NUP205 and SEC13 and DDX19B and NUP35 and POM121 and NUP62

1245. HMR_8789
   nicotinamide D-ribonucleotide [cytosol] <-> nicotinamide D-ribonucleotide [nucleus]

1246. HMR_8828
   PI pool [cytosol] <-> PI pool [nucleus]

1247. HMR_8840
   1D-myo-inositol-1,3,4,6-tetrakisphosphate [cytosol] <-> 1D-myo-inositol-1,3,4,6-tetrakisphosphate [nucleus]

1248. HMR_8844
   1D-myo-inositol-bisdiphosphate-tetrakisphosphate [cytosol] <-> 1D-myo-inositol-bisdiphosphate-tetrakisphosphate [nucleus]

1249. HMR 0769
   glucosylceramide pool [cytosol] <-> glucosylceramide pool [lysosome]

1250. HMR 0913
   psychosine [cytosol] <-> psychosine [lysosome]

1251. HMR_0929
   PAPS [cytosol] <-> PAPS [lysosome]

1252. HMR_3987
   chitobiose [extracellular] -> chitobiose [lysosome]
   Evidence: PMID 17267599

1253. HMR_4887
   H2O [cytosol] -> H2O [lysosome]
   Evidence: PMID 3888072, 4684694

1254. HMR_4907
   ADP [lysosome] + ATP [cytosol] -> ADP [cytosol] + ATP [lysosome]
   Genes: NME1-NME2 or NME3 or NME4 or NME7 or AK9 or NME6 or NME1 or NME2
   Evidence: PMID 1459, 18406340, 8132483, 14598172

1255. HMR_5047
   Pi [lysosome] -> Pi [cytosol]
   Genes: SLC25A19
   Evidence: PMID 8691743

1256. HMR_5048
   arginine [lysosome] -> arginine [cytosol]
   Genes: SLC36A1
   Evidence: PMID 17466261, 7718542, 10049700, 10072483, 10391915, 10574970, 11004451, 11311135, 11389679, 11557028, 11564694, 11742812, 11827462, 12117417, 12824232, 14574404, 14770310, 7690540, 9751058, 9759917, 12883891, 16288981, 1904693, 4424190, 6432599, 9868191, 15465786, 16082501

1257. HMR_5049
   asparagine [lysosome] -> asparagine [cytosol]
   Genes: SLC36A1
   Evidence: PMID 11452978

1258. HMR_5050
   aspartate [lysosome] -> aspartate [cytosol]
   Genes: SLC36A1

1259. HMR_5051
   cysteine [lysosome] -> cysteine [cytosol]
   Genes: SLC36A1
   Evidence: PMID 911815

1260. HMR_5052
   glutamine [lysosome] -> glutamine [cytosol]
   Genes: SLC36A1
   Evidence: PMID 11311135, 11742806, 15280038, 16785209, 9829974

1261. HMR_5053
   glycine [lysosome] -> glycine [cytosol]
   Genes: SLC36A1
   Evidence: PMID 16171773, 911815

1262. HMR_5054
   histidine [lysosome] -> histidine [cytosol]
   Genes: SLC36A1
   Evidence: PMID 14770310, 11004451, 15465786, 16082501, 17466261, 7718542, 10049700, 10072483, 10391915, 10574970, 11311135, 11389679, 11557028, 11564694, 11742812, 11827462, 12117417, 12824232, 14574404, 7690540, 9751058, 9759917, 12883891, 16288981, 1904693, 4424190, 6432599, 9868191

1263. HMR_5055
   leucine [lysosome] -> leucine [cytosol]
   Genes: SLC36A1
   Evidence: PMID 911815, 12930836, 16288981

1264. HMR_5056
   lysine [lysosome] -> lysine [cytosol]
   Genes: SLC36A1
   Evidence: PMID 17466261, 7718542, 10049700, 10072483, 10391915, 10574970, 11004451, 11311135, 11389679, 11557028, 11564694, 11742812, 11827462, 12117417, 12824232, 14574404, 14770310, 7690540, 9751058, 9759917, 12883891, 16288981, 1904693, 4424190, 6432599, 9868191, 15465786, 16082501

1265. HMR_5057
   methionine [lysosome] -> methionine [cytosol]
   Genes: SLC36A1
   Evidence: PMID 12930836, 16288981, 911815, 10049700, 10574970, 11389679, 11557028, 11564694, 12824232, 14574404

1266. HMR_5058
   phenylalanine [lysosome] -> phenylalanine [cytosol]
   Genes: SLC36A1
   Evidence: PMID 10049700, 10574970, 11389679, 11557028, 11564694, 12824232, 14574404

1267. HMR_5059
   proline [lysosome] -> proline [cytosol]
   Genes: SLC36A1
   Evidence: PMID 11004451, 911815

1268. HMR_5060
   serine [lysosome] -> serine [cytosol]
   Genes: SLC36A1
   Evidence: PMID 11004451, 911815

1269. HMR_5061
   tryptophan [lysosome] -> tryptophan [cytosol]
   Genes: SLC36A1

1270. HMR_5062
   tyrosine [lysosome] -> tyrosine [cytosol]
   Genes: SLC36A1
   Evidence: PMID 12930836, 16288981, 911815, 10049700, 10574970, 11389679, 11557028, 11564694, 12824232, 14574404

1271. HMR_5063
   valine [lysosome] -> valine [cytosol]
   Genes: SLC36A1

1272. HMR_5064
   alanine [lysosome] -> alanine [cytosol]
   Genes: SLC36A1
   Evidence: PMID 4684694, 911815

1273. HMR_5065
   isoleucine [lysosome] -> isoleucine [cytosol]
   Genes: SLC36A1
   Evidence: PMID 11004451, 11078698, 11311135, 11742806, 16785209, 911815

1274. HMR_5066
   threonine [lysosome] -> threonine [cytosol]
   Genes: SLC36A1
   Evidence: PMID 911815

1275. HMR_5067
   glutamate [lysosome] -> glutamate [cytosol]
   Genes: SLC36A1

1276. HMR_5214
   haptoglobin [extracellular] -> haptoglobin [lysosome]

1277. HMR_7196
   H+ [cytosol] + N-acetylneuraminate [cytosol] <-> H+ [lysosome] + N-acetylneuraminate [lysosome]
   Genes: SLC17A5

1278. HMR_7224
   heparan sulfate proteoglycan [extracellular] -> heparan sulfate proteoglycan [lysosome]

1279. HMR_7374
   keratan sulfate I [extracellular] -> keratan sulfate I [lysosome]

1280. HMR_7454
   keratan sulfate II (core 2-linked) [extracellular] -> keratan sulfate II (core 2-linked) [lysosome]

1281. HMR_7483
   keratan sulfate II (core 4-linked) [extracellular] -> keratan sulfate II (core 4-linked) [lysosome]

1282. HMR_7512
   chondroitin sulfate B - dermatan sulfate (IdoA2S-GalNAc4S) proteoglycan [extracellular] -> chondroitin sulfate B - dermatan sulfate (IdoA2S-GalNAc4S) proteoglycan [lysosome]

1283. HMR_7524
   chondroitin sulfate C (GalNAc6S-GlcA) proteoglycan [extracellular] -> chondroitin sulfate C (GalNAc6S-GlcA) proteoglycan [lysosome]

1284. HMR_7540
   chondroitin sulfate D (GlcNAc6S-GlcA2S) proteoglycan [extracellular] -> chondroitin sulfate D (GlcNAc6S-GlcA2S) proteoglycan [lysosome]

1285. HMR_7556
   chondroitin sulfate E (GalNAc4,6diS-GlcA) proteoglycan [extracellular] -> chondroitin sulfate E (GalNAc4,6diS-GlcA) proteoglycan [lysosome]

1286. HMR_7570
   hyaluronate [extracellular] -> hyaluronate [lysosome]

1287. HMR_7581
   PA6 [extracellular] -> PA6 [lysosome]

1288. HMR_7584
   n2m2nmasn [extracellular] -> n2m2nmasn [lysosome]

1289. HMR 7711
   AMP [cytosol] <-> AMP [lysosome]

1290. HMR_7718
   uridine [cytosol] <-> uridine [lysosome]
   Genes: SLC29A3

1291. HMR 7720
   CMP [cytosol] <-> CMP [lysosome]

1292. HMR_7722
   cytidine [cytosol] <-> cytidine [lysosome]
   Genes: SLC29A3

1293. HMR 7724
   dTMP [cytosol] <-> dTMP [lysosome]

1294. HMR_7726
   thymidine [cytosol] <-> thymidine [lysosome]
   Genes: SLC29A3

1295. HMR_7730
   CoA [cytosol] <-> CoA [lysosome]

1296. HMR_7762
   H2O2 [cytosol] <-> H2O2 [lysosome]

1297. HMR_7799
   ATP [cytosol] + 3 H+ [cytosol] + H2O [cytosol] -> ADP [cytosol] + 4 H+ [lysosome] + Pi [cytosol]
   Genes: ATP6V0A1 or ATP6V1H or ATP6AP1 or TCIRG1 or ATP6V0B or ATP6V0D1 or ATP6V0A2 or ATP6V0C

1298. HMR_8125
   heptaglutamyl-folate(DHF) [cytosol] -> heptaglutamyl-folate(DHF) [lysosome]

1299. HMR_8127
   heptaglutamyl-folate(THF) [cytosol] -> heptaglutamyl-folate(THF) [lysosome]

1300. HMR_8200
   alpha-GalNAc-globoside [cytosol] <-> alpha-GalNAc-globoside [lysosome]

1301. HMR_8203
   globoside [cytosol] <-> globoside [lysosome]

1302. HMR_8208
   sulfatide galactocerebroside [cytosol] <-> sulfatide galactocerebroside [lysosome]

1303. HMR_8216
   digalactosylceramide [cytosol] <-> digalactosylceramide [lysosome]

1304. HMR 8590
   maltotriose [cytosol] <-> maltotriose [lysosome]

1305. HMR_8753
   methanol [cytosol] <-> methanol [lysosome]

1306. HMR_8858
   UDP [cytosol] <-> UDP [lysosome]

1307. HMR_8887
   glucuronate [cytosol] + H+ [cytosol] <-> glucuronate [lysosome] + H+ [lysosome]
   Genes: SLC17A5

1308. HMR_8908
   H+ [cytosol] + L-iduronic acid [cytosol] <-> H+ [lysosome] + L-iduronic acid [lysosome]
   Genes: SLC17A5

1309. HMR_0612
   CDP-diacylglycerol-LD-PI pool [lysosome] -> CDP-diacylglycerol-LD-PI pool [endoplasmic reticulum]

1310. HMR_5250
   PI pool [lysosome] -> PI pool [endoplasmic reticulum]

1311. HMR_5252
   PE-LD pool [lysosome] -> PE-LD pool [endoplasmic reticulum]

1312. HMR_7284
   [protein]-L-asparagine [lysosome] <-> [protein]-L-asparagine [endoplasmic reticulum]

1313. HMR_9793
   stearidonic acid [lysosome] -> stearidonic acid [cytosol]
   Genes: SLC27A5

1314. HMR_0355
   ATP [cytosol] + H2O [cytosol] + stearidonic acid [cytosol] -> ADP [cytosol] + H+ [cytosol] + Pi [cytosol] + stearidonic acid [extracellular]
   Genes: ABCA1

1315. HMR_0352
   stearidonic acid [extracellular] -> stearidonic acid [cytosol]
   Genes: FABP3 or SLC27A1 or CD36 or SLC27A3 or FABP5 or SLC27A4 or FABP6

1316. HMR_0731
   ceramide pool [cytosol] -> ceramide pool [Golgi apparatus]
   Genes: CERT1

1317. HMR_0734
   PC-LD pool [cytosol] <-> PC-LD pool [Golgi apparatus]

1318. HMR_0918
   UDP-galactose [cytosol] + UMP [Golgi apparatus] <-> UDP-galactose [Golgi apparatus] + UMP [cytosol]
   Genes: SLC35A3 or SLC35D2 or SLC35B4

1319. HMR 7715
   UMP [cytosol] <-> UMP [lysosome]

1320. HMR_7204
   UDP-glucuronate [cytosol] + UMP [Golgi apparatus] <-> UDP-glucuronate [Golgi apparatus] + UMP [cytosol]

1321. HMR_7433
   UDP-N-acetyl-D-galactosamine [cytosol] + UMP [Golgi apparatus] <-> UDP-N-acetyl-D-galactosamine [Golgi apparatus] + UMP [cytosol]
   Genes: SLC35A2

1322. HMR_7434
   UDP-N-acetylglucosamine [cytosol] + UMP [Golgi apparatus] <-> UDP-N-acetylglucosamine [Golgi apparatus] + UMP [cytosol]
   Genes: SLC35D2

1323. HMR_4880
   UDP-glucuronate [cytosol] + UMP [endoplasmic reticulum] <-> UDP-glucuronate [endoplasmic reticulum] + UMP [cytosol]
   Genes: SLC35D1
   Evidence: PMID 9759482

1324. HMR_4892
   H2O [cytosol] <-> H2O [Golgi apparatus]

1325. HMR_7201
   Xyl-L-Ser-[protein] [endoplasmic reticulum] -> Xyl-L-Ser-[protein] [Golgi apparatus]

1326. HMR_7675
   glucose [cytosol] <-> glucose [Golgi apparatus]
   Genes: SLC2A1

1327. HMR_7693
   CMP [Golgi apparatus] + CMP-N-acetylneuraminate [cytosol] <-> CMP [cytosol] + CMP-N-acetylneuraminate [Golgi apparatus]
   Genes: SLC35A1

1328. HMR_7733
   GDP-L-fucose [cytosol] + GMP [Golgi apparatus] <-> GDP-L-fucose [Golgi apparatus] + GMP [cytosol]
   Genes: SLC35C1

1329. HMR 7727
   GMP [cytosol] <-> GMP [lysosome]

1330. HMR_7740
   PAPS [cytosol] <-> PAPS [Golgi apparatus]
   Genes: SLC35B2

1331. HMR_7743
   GDP [cytosol] + H+ [cytosol] <-> GDP [Golgi apparatus] + H+ [Golgi apparatus]
   Genes: KPNA6 or XPO7 or XPO6

1332. HMR 8084
   cGMP [cytosol] <-> cGMP [Golgi apparatus]

1333. HMR 8086
   cAMP [cytosol] <-> cAMP [Golgi apparatus]

1334. HMR_8146
   glucosylceramide pool [cytosol] <-> glucosylceramide pool [Golgi apparatus]
   Genes: CERT1

1335. HMR_8193
   N-acetylgalactosamine [cytosol] <-> N-acetylgalactosamine [Golgi apparatus]

1336. HMR_8199
   alpha-GalNAc-globoside [cytosol] <-> alpha-GalNAc-globoside [Golgi apparatus]

1337. HMR_8207
   sulfatide galactocerebroside [cytosol] <-> sulfatide galactocerebroside [Golgi apparatus]

1338. HMR 7432
   [protein]-L-serine [Golgi apparatus] <-> [protein]-L-serine [lysosome]

1339. HMR 7198
   [protein]-L-serine [lysosome] <-> [protein]-L-serine [endoplasmic reticulum]

1340. HMR_7307
   (alpha-D-mannosyl)8-beta-D-mannosyl-diacetylchitobiosyl-L-asparagine (protein) [endoplasmic reticulum] -> (alpha-D-mannosyl)8-beta-D-mannosyl-diacetylchitobiosyl-L-asparagine (protein) [Golgi apparatus]

1341. HMR_1809
   5beta-cholestan-3alpha,7alpha,12alpha-triol [cytosol] <-> 5beta-cholestan-3alpha,7alpha,12alpha-triol [endoplasmic reticulum]

1342. HMR_0461
   PC-LD pool [cytosol] <-> PC-LD pool [endoplasmic reticulum]
   Genes: PCTP

1343. HMR_0730
   ceramide pool [cytosol] <-> ceramide pool [endoplasmic reticulum]
   Genes: VAPA or CERT1 or VAPB or CSNK1G2
   Evidence: PMID 10856719

1344. HMR_0768
   glucosylceramide pool [cytosol] -> glucosylceramide pool [endoplasmic reticulum]
   Genes: CERT1
   Evidence: PMID 10856719

1345. Prostaglandin-Endoperoxide Synthase, EC 1.14.99.1
   2 H+ [cytosol] + prostaglandin G1 [cytosol] <-> H2O [endoplasmic reticulum] + prostaglandin H1 [cytosol]
   Genes: PTGS1

1346. HMR_1672
   7alpha-hydroxycholest-4-en-3-one [cytosol] <-> 7alpha-hydroxycholest-4-en-3-one [endoplasmic reticulum]
   Evidence: PMID 12543708

1347. HMR_4856
   glucose-6-phosphate [cytosol] <-> glucose-6-phosphate [endoplasmic reticulum]
   Genes: GPI or SLC37A4
   Evidence: PMID 11879177, 12062448

1348. HMR_4878
   UDP-glucose [cytosol] <-> UDP-glucose [endoplasmic reticulum]
   Evidence: PMID 7050120

1349. HMR_4881
   UDP-N-acetylglucosamine [cytosol] + UMP [endoplasmic reticulum] -> UDP-N-acetylglucosamine [endoplasmic reticulum] + UMP [cytosol]
   Genes: SLC35D2
   Evidence: PMID 12759756, 17466261, 9759482

1350. HMR_4894
   O2 [cytosol] <-> O2 [endoplasmic reticulum]

1351. HMR_4906
   ADP [endoplasmic reticulum] + ATP [cytosol] -> ADP [cytosol] + ATP [endoplasmic reticulum]
   Genes: NME1-NME2 or NME3 or NME4 or NME7 or AK9 or NME6 or NME1 or NME2
   Evidence: PMID 1459, 18406340, 8132483, 14598172

1352. HMR_5027
   glucose [cytosol] <-> glucose [endoplasmic reticulum]
   Genes: SLC2A1
   Evidence: PMID 11780753, 11780754, 11882499, 16314530, 16669350, 9770484

1353. HMR 6385
   UDP-galactose [cytosol] + UMP [endoplasmic reticulum] -> UDP-galactose [endoplasmic reticulum] + UMP [cytosol]
   Genes: SLC35A2
   Evidence: PMID 12759756

1354. HMR_6386
   glucose-6-phosphate [cytosol] + Pi [endoplasmic reticulum] -> glucose-6-phosphate [endoplasmic reticulum] + Pi [cytosol]
   Genes: SLC37A4
   Evidence: PMID 12811562

1355. HMR 6629
   retinol [cytosol] <-> retinol [endoplasmic reticulum]

1356. HMR_7262
   dolichol [cytosol] <-> dolichol [endoplasmic reticulum]

1357. HMR_7272
   dolichyl-phosphate-D-mannose [cytosol] -> dolichyl-phosphate-D-mannose [endoplasmic reticulum]

1358. HMR_7273
   G00006 [cytosol] -> G00006 [endoplasmic reticulum]

1359. HMR_7766
   SAM [cytosol] <-> SAM [endoplasmic reticulum]

1360. HMR_7789
   FADH2 [cytosol] -> FADH2 [endoplasmic reticulum]

1361. HMR_7953
   dehydroepiandrosterone [cytosol] <-> dehydroepiandrosterone [endoplasmic reticulum]

1362. HMR_7963
   estrone-glucuronide [cytosol] <-> estrone-glucuronide [endoplasmic reticulum]

1363. HMR_7966
   androsterone-glucuronide [cytosol] <-> androsterone-glucuronide [endoplasmic reticulum]

1364. HMR_7985
   16-glucuronide-estriol [cytosol] <-> 16-glucuronide-estriol [endoplasmic reticulum]

1365. HMR_7989
   5alpha-dihydrotestosterone-glucuronide [cytosol] <-> 5alpha-dihydrotestosterone-glucuronide [endoplasmic reticulum]

1366. HMR_8234
   sphingosine-1-phosphate [cytosol] <-> sphingosine-1-phosphate [endoplasmic reticulum]

1367. HMR_8239
   sphinganine-1-phosphate [cytosol] <-> sphinganine-1-phosphate [endoplasmic reticulum]

1368. HMR_8350
   D-glucurono-6,3-lactone [cytosol] <-> D-glucurono-6,3-lactone [endoplasmic reticulum]

1369. HMR_8851
   testosterone glucuronide [cytosol] <-> testosterone glucuronide [endoplasmic reticulum]

1370. HMR_8855
   thromboxane A2 [cytosol] <-> thromboxane A2 [endoplasmic reticulum]

1371. HMR_9732
   glycophosphatidylinositol-(GPI)-anchored-protein-precursor [endoplasmic reticulum] <-> glycophosphatidylinositol-(GPI)-anchored-protein-precursor [cytosol]

1372. HMR_9731
   glycophosphatidylinositol-(GPI)-anchored-protein-precursor [cytosol] <-> glycophosphatidylinositol-(GPI)-anchored-protein-precursor [extracellular]

1373. Acetyl Coenzyme A Transport
   acetyl-CoA [cytosol] <-> acetyl-CoA [endoplasmic reticulum]
   Genes: SLC33A1

1374. V-Type ATPase, H+ Transporting, Lysosomal, EC 3.6.3.14
   ATP [cytosol] + H2O [cytosol] -> ADP [cytosol] + H+ [lysosome] + Pi [cytosol]
   Genes: ((ATP6V0A1 and ATP6V0E1 and ATP6V0B and ATP6V0D1 and ATP6V0C) or (TCIRG1 and ATP6V0E1 and ATP6V0B and ATP6V0D1 and ATP6V0C) or (ATP6V0E1 and ATP6V0B and ATP6V0D1 and ATP6V0A2 and ATP6V0C)) and ((ATP6V1H and ATP6V1D and ATP6V1A and ATP6V1F and ATP6V1E1 and ATP6V1G1 and ATP6V1B2 and ATP6V1C1) or (ATP6V1H and ATP6V1D and ATP6V1A and ATP6V1F and ATP6V1B2 and ATP6V1C1 and ATP6V1G2 and ATP6V1E2) or (ATP6V1H and ATP6V1D and ATP6V1A and ATP6V1F and ATP6V1E1 and ATP6V1B2 and ATP6V1C1 and ATP6V1G2) or (ATP6V1H and ATP6V1D and ATP6V1A and ATP6V1F and ATP6V1G1 and ATP6V1B2 and ATP6V1C1 and ATP6V1E2))
   Evidence: PMID 10224039, 12628346

1375. Glucuronidated Compound Transport
   bilirubin-bisglucuronoside [cytosol] <-> bilirubin-bisglucuronoside [endoplasmic reticulum]

1376. HMR_1895
   ATP [endoplasmic reticulum] + bilirubin-bisglucuronoside [endoplasmic reticulum] + H2O [endoplasmic reticulum] -> ADP [endoplasmic reticulum] + bilirubin-bisglucuronoside [extracellular] + H+ [endoplasmic reticulum] + Pi [endoplasmic reticulum]
   Genes: ABCC1 or ABCC3
   Evidence: PMID 16983557, 16847695

1377. Biotin Transport via Sodium Symport
   ATP [cytosol] + biotin [extracellular] + H2O [cytosol] + Na+ [extracellular] -> ADP [cytosol] + biotin [cytosol] + H+ [cytosol] + Na+ [cytosol] + Pi [cytosol]
   Genes: SLC5A6
   Evidence: PMID 10329687, 10334869, 12646417, 15561972, 9516450

1378. Bile Acid Intracellular Transport, EC 1.14.19.1
   glycochenodeoxycholate [extracellular] <-> glycochenodeoxycholate [cytosol]

1379. Lipid, Flip-Flop Intracellular Transport, EC 6.3.2.17
   farnesyl-PP [peroxisome] <-> farnesyl-PP [endoplasmic reticulum]
   Evidence: PMID 12121718, 12840657, 14713247

1380. Transport of Lipoate  via Sodium Symport
   ATP [cytosol] + H2O [cytosol] + lipoic acid [extracellular] + Na+ [extracellular] -> ADP [cytosol] + H+ [cytosol] + lipoic acid [cytosol] + Na+ [cytosol] + Pi [cytosol]
   Genes: SLC5A6
   Evidence: PMID 10329687, 10334869, 12646417, 15561972, 9516450

1381. Sodium Transport (Uniport)
   Na+ [extracellular] <-> Na+ [cytosol]
   Genes: SLC5A3
   Evidence: PMID 10893432, 11024018, 11034615, 12679487, 12748858, 1372904, 15546855, 2490366, 7537337, 7789985, 8063771, 8559252, 8806637, 9341168

1382. Sodium/Ammonium Proton Antiporter
   Na+ [cytosol] + NH4+ [extracellular] <-> Na+ [extracellular] + NH4+ [cytosol]
   Genes: SLC9A3 or SLC9A1
   Evidence: PMID 10444453, 12845533, 2536298, 2581505, 7631746, 8199403, 8595899

1383. Peptide (Lysine) Nuclear Transport via Diffusion, EC 3.1.4.17
   [protein]-L-lysine [extracellular] <-> [protein]-L-lysine [nucleus]

1384. Fatty Acid Transport via Diffusion, EC 1.14.99.1
   Phytanate [extracellular] <-> Phytanate [cytosol]

1385. Phosphate Transport, Endoplasmic Reticulum
   Pi [endoplasmic reticulum] <-> Pi [cytosol]
   Genes: SLC37A4
   Evidence: PMID 11879177

1386. Pantothenate Sodium Symporter Ii
   ATP [cytosol] + H2O [cytosol] + Na+ [extracellular] + pantothenate [extracellular] -> ADP [cytosol] + H+ [cytosol] + Na+ [cytosol] + pantothenate [cytosol] + Pi [cytosol]
   Genes: SLC5A6
   Evidence: PMID 10329687, 10334869, 12646417, 15561972, 9516450

1387. Transport of Pristanal, Peroxisomal
   2(S)-pristanal [peroxisome] <-> 2(S)-pristanal [cytosol]

1388. Phosphatidylserine Flippase
   ATP [cytosol] + H2O [cytosol] + PS-LD pool [cytosol] -> ADP [cytosol] + H+ [cytosol] + Pi [cytosol] + PS-LD pool [mitochondria]
   Genes: ATP8A1
   Evidence: PMID 10198212, 10856717, 11353404

1389. Ser/Thr Transport (from Golgi to Lysosome)
   Protein-Linked Serine Or Threonine Residue (O-Glycosylation Site) [Golgi apparatus] <-> Protein-Linked Serine Or Threonine Residue (O-Glycosylation Site) [lysosome]
   Evidence: PMID 10811962, 11161786

1390. Thiamine Diphosphate Transport in via Anion Antiport, Mitochondria
   2 H2O [mitochondria] + thiamin-PP [cytosol] -> 2 H2O [cytosol] + thiamin-PP [mitochondria]
   Evidence: PMID 12014993

1391. Thiamine Triphosphate Transport in via Anion Antiport
   3 H2O [extracellular] + thiamin-PPP [cytosol] -> 3 H2O [cytosol] + thiamin-PPP [extracellular]
   Genes: SLC19A1
   Evidence: PMID 10542220, 14770311

1392. 24 Trihydroxy Cholesterol Transport, EC 6.2.1.7
   cholest-5-ene-3beta,7alpha,24(S)-triol [cytosol] <-> cholest-5-ene-3beta,7alpha,24(S)-triol [extracellular]

1393. Solute Carrier Family 27 (Fatty Acid Transporter), Member 5 Tcdb:4.C.1.1.5 Tcdb:4.C.1.1.8
   stearidonic acid [lysosome] -> stearidonic acid [endoplasmic reticulum]
   Genes: SLC27A5
   Evidence: PMID 11023036, 12739169, 12856180, 12883891, 1554704, 18021224, 4553030, 793184, 8725559, 8781017

1394. Phosphate Transport In/Out via Na+ Symporter
   1.5 Na+ [extracellular] + Pi [extracellular] <-> 1.5 Na+ [cytosol] + Pi [cytosol]
   Genes: SLC20A1 or SLC20A2
   Evidence: PMID 12759754

1395. Transport of Acetylcarnitine from Peroxisomes to Cytosol
   O-acetylcarnitine [peroxisome] <-> O-acetylcarnitine [cytosol]
   Genes: SLC25A20

1396. O-Acetylcarnintine Transport into Mitochondria via Diffusion, EC 3.1.3.2
   O-acetylcarnitine [cytosol] <-> O-acetylcarnitine [mitochondria]
   Genes: SLC25A20
   Evidence: PMID 14598172, 977593

1397. Transport of O-Acetylcarnitine
   Na+ [cytosol] + O-acetylcarnitine [cytosol] <-> Na+ [extracellular] + O-acetylcarnitine [extracellular]
   Genes: SLC22A5

1398. Transport of Dimethylnonanoylcarnitine from Peroxisomes to Cytosol
   4,8-dimethylnonanoylcarnitine [peroxisome] <-> 4,8-dimethylnonanoylcarnitine [cytosol]
   Genes: SLC25A20

1399. Transport of Pristanoylcoa from Cytosol to Peroxisomes.
   ATP [cytosol] + H2O [cytosol] + Pristanoyl Coenzyme A [cytosol] -> ADP [cytosol] + H+ [cytosol] + Pi [cytosol] + Pristanoyl Coenzyme A [peroxisome]
   Genes: ABCD3
   Evidence: PMID 11356164

1400. Transport of Phytanoylcoa from Cytosol to Peroxisomes.
   ATP [cytosol] + H2O [cytosol] + phytanoyl-CoA [cytosol] -> ADP [cytosol] + H+ [cytosol] + phytanoyl-CoA [peroxisome] + Pi [cytosol]
   Genes: ABCD3
   Evidence: PMID 11356164

1401. Transport of Stearoyl Coenzyme A from Cytosol to Peroxisomes
   ATP [cytosol] + H2O [cytosol] + stearoyl-CoA [cytosol] -> ADP [cytosol] + H+ [cytosol] + Pi [cytosol] + stearoyl-CoA [peroxisome]
   Genes: ABCD1

1402. Transport of Stearidonylcoa into Peroxisomes.
   (6Z,9Z,12Z,15Z)-octadecatetraenoyl-CoA [cytosol] + ATP [cytosol] + H2O [cytosol] -> ADP [cytosol] + H+ [cytosol] + Pi [cytosol] + (6Z,9Z,12Z,15Z)-octadecatetraenoyl-CoA [peroxisome]
   Genes: ABCD1

1403. Transport of L-Ascorbate by Svct1 Or Svct2 Transporter
   ascorbate [extracellular] + ATP [cytosol] + H2O [cytosol] + 2 Na+ [extracellular] -> ADP [cytosol] + ascorbate [cytosol] + H+ [cytosol] + 2 Na+ [cytosol] + Pi [cytosol]
   Genes: SLC23A2
   Evidence: PMID 18094143, 11396616, 17222174

1404. Transport of Beta Alanine by Pat1 in Renal And Intestinal Cells
   beta-alanine [extracellular] + H+ [extracellular] -> beta-alanine [cytosol] + H+ [cytosol]
   Genes: SLC36A1
   Evidence: PMID 17123464, 18400692, 15345686, 18195088

1405. Transport of L-Histidine by Hpt3 Or Hpt4 Peptide Transporters
   H+ [lysosome] + histidine [lysosome] -> H+ [cytosol] + histidine [cytosol]
   Genes: SLC15A3 or SLC15A4
   Evidence: PMID 16289537, 12905028, 17681807

1406. Transport of Taurine by Pat1
   H+ [extracellular] + taurine [extracellular] -> H+ [cytosol] + taurine [cytosol]
   Genes: SLC36A1
   Evidence: PMID 19074966, 18195088, 18400692, 15345686, 17123464

1407. Efflux of Alpha-Tocopherol into the Lyphatics in Chylomicrons
   alpha-tocopherol [cytosol] + ATP [cytosol] + H2O [cytosol] -> ADP [cytosol] + alpha-tocopherol [extracellular] + H+ [cytosol] + Pi [cytosol]
   Genes: ABCA1
   Evidence: PMID 15213020, 17320165

1408. Acid Phosphatase (FMN), Extracellular
   H2O + FMN -> Pi + riboflavin  (extracellular)
   Genes: ACP1

1409. HMR_6505
   riboflavin [cytosol] <-> riboflavin [extracellular]

1410. K Transport
   H+ [cytosol] + K+ [extracellular] <-> H+ [extracellular] + K+ [cytosol]

1411. Transport of Ubiquinone into Mitochondria
   ubiquinone [cytosol] <-> ubiquinone [mitochondria]

1412. Transport of Carnosine
   carnosine [extracellular] <-> carnosine [cytosol]

1413. Phosphatidylglycerol Transport by ABCa3
   ATP [cytosol] + H2O [cytosol] + PG-CL pool [cytosol] -> ADP [cytosol] + H+ [cytosol] + Pi [cytosol] + PG-CL pool [extracellular]
   Genes: ABCA3

1414. Heme Transport by ABCg2
   ATP [cytosol] + H2O [cytosol] + heme [cytosol] -> ADP [cytosol] + H+ [cytosol] + heme [extracellular] + Pi [cytosol]
   Genes: ABCG2

1415. Phosphatidylserine Transport by ABCa1
   ATP [cytosol] + H2O [cytosol] + PS-LD pool [cytosol] -> ADP [cytosol] + H+ [cytosol] + Pi [cytosol] + PS-LD pool [extracellular]
   Genes: ABCA1

1416. Secretion of Riboflavin
   ATP [cytosol] + H2O [cytosol] + riboflavin [cytosol] -> ADP [cytosol] + H+ [cytosol] + Pi [cytosol] + riboflavin [extracellular]
   Genes: SLC52A2
   Evidence: PMID 21854757, 20463145

1417. Transport of O-Propanoylcarnitine
   Na+ [cytosol] + O-propanoylcarnitine [cytosol] -> Na+ [extracellular] + O-propanoylcarnitine [extracellular]
   Genes: SLC22A5

1418. Transport of 6Z,9Z-Octadecadienoylcarnitine
   (6Z,9Z)-octadecadienoylcarnitine [cytosol] + Na+ [cytosol] -> Na+ [extracellular] + (6Z,9Z)-octadecadienoylcarnitine [extracellular]
   Genes: SLC22A5

1419. Transport of L-Oleoylcarnitine
   Na+ [cytosol] + octadecenoylcarnitine(5) [cytosol] -> Na+ [extracellular] + octadecenoylcarnitine(5) [extracellular]
   Genes: SLC22A5

1420. Transport of O-Octadecanoyl-R-Carnitine
   Na+ [cytosol] + stearoylcarnitine [cytosol] -> Na+ [extracellular] + stearoylcarnitine [extracellular]
   Genes: SLC22A5

1421. Transport of L-Palmitoylcarnitine
   L-palmitoylcarnitine [cytosol] + Na+ [cytosol] -> Na+ [extracellular] + L-palmitoylcarnitine [extracellular]
   Genes: SLC22A5

1422. Transport of Palmitoleoyl-Carnitine
   Na+ [cytosol] + palmitoleoyl-carnitine [cytosol] -> Na+ [extracellular] + palmitoleoyl-carnitine [extracellular]
   Genes: SLC22A5

1423. Transport of Hippurate (Benzoylglycine), Extracellular
   hippurate [cytosol] <-> hippurate [extracellular]

1424. Transport of 5(S)-HPETE, Diffusion, EC 3.1.1.4
   5(S)-HPETE [cytosol] <-> 5(S)-HPETE [extracellular]

1425. Transport of S-Adenosyl-L-Methionine, Paracellular Transport, EC 3.1.1.4
   SAM [cytosol] <-> SAM [extracellular]
   Evidence: PMID 15901349

1426. Transport of N-Acetylmethionine, Extracellular, EC 3.1.4.2
   Na+ [cytosol] + N-acetylmethionine [cytosol] <-> Na+ [extracellular] + N-acetylmethionine [extracellular]
   Genes: SLC13A3
   Evidence: PMID 15337171, 21554324

1427. Transport of Deoxycholate
   3alpha,12alpha-dihydroxy-5beta-cholanate [cytosol] + ATP [cytosol] + H2O [cytosol] -> ADP [cytosol] + H+ [cytosol] + Pi [cytosol] + 3alpha,12alpha-dihydroxy-5beta-cholanate [extracellular]
   Genes: ABCC3

1428. Transport of 13(S)-HPODE, Diffusion
   13(S)-HPODE [cytosol] <-> 13(S)-HPODE [extracellular]

1429. Transport of Taurodeoxycholate
   ATP [cytosol] + H2O [cytosol] + taurodeoxycholate [cytosol] -> ADP [cytosol] + H+ [cytosol] + Pi [cytosol] + taurodeoxycholate [extracellular]
   Genes: ABCC3

1430. Transport of 5Beta-Cholestane-3Alpha, 7Alpha, 12Alpha, 24S, 25-Pentol, Active Transport
   ATP [cytosol] + H2O [cytosol] + 5beta-cholestane-3alpha,7alpha,12alpha,24s,25-pentol [cytosol] -> ADP [cytosol] + H+ [cytosol] + Pi [cytosol] + 5beta-cholestane-3alpha,7alpha,12alpha,24s,25-pentol [extracellular]
   Genes: ABCC3

1431. Transport of Erythro-5-Hydroxy-L-Lysinium, Diffusion
   L-hydroxylysine [cytosol] <-> L-hydroxylysine [extracellular]

1432. Transport of Trehalose, Reversible
   trehalose [extracellular] <-> trehalose [cytosol]
   Evidence: PMID 12065209

1433. Transport of 1-Gamma-Linolenoyl-Cholesterol, Cholesterol-Ester (18:3, Delta 6, 9, 12)
   1-Gamma-Linolenoyl-Cholesterol, Cholesterol-Ester (18:3, Delta 6, 9, 12) [extracellular] <-> 1-Gamma-Linolenoyl-Cholesterol, Cholesterol-Ester (18:3, Delta 6, 9, 12) [cytosol]

1434. Intracellular Transport of 1-Gamma-Linolenoyl-Cholesterol, Cholesterol-Ester (18:3, Delta 6, 9, 12)
   1-Gamma-Linolenoyl-Cholesterol, Cholesterol-Ester (18:3, Delta 6, 9, 12) [cytosol] <-> 1-Gamma-Linolenoyl-Cholesterol, Cholesterol-Ester (18:3, Delta 6, 9, 12) [lysosome]

1435. Transport of 1-Gamma-Linolenoyl-Cholesterol, Cholesterol-Ester (18:2, Delta 9, 12)
   1-Linoleoyl-Cholesterol, Cholesterol-Ester (18:2, Delta 9, 12) [extracellular] <-> 1-Linoleoyl-Cholesterol, Cholesterol-Ester (18:2, Delta 9, 12) [cytosol]

1436. Intracellular Transport of 1-Linoleoyl-Cholesterol, Cholesterol-Ester (18:2, Delta 9, 12)
   1-Linoleoyl-Cholesterol, Cholesterol-Ester (18:2, Delta 9, 12) [cytosol] <-> 1-Linoleoyl-Cholesterol, Cholesterol-Ester (18:2, Delta 9, 12) [lysosome]

1437. Transport of 1-Vaccenoyl-Cholesterol, Cholesterol-Ester (18:1, Delta 11)
   1-Vaccenoyl-Cholesterol, Cholesterol-Ester (18:1, Delta 11) [extracellular] <-> 1-Vaccenoyl-Cholesterol, Cholesterol-Ester (18:1, Delta 11) [cytosol]